One subsystem of AGORA2 Streptococcus agalactiae CCUG 49087, a genome-scale metabolic model of Streptococcus agalactiae CCUG 49087, version 2.01: 3 reactions and 1 gene.

- 3-Hydroxy-OPC4-CoA + NAD+ <=> 3-Oxo-OPC4-CoA + H+ + NADH in the cytosol. 3-Hydroxy-OPC4-CoA :NAD+ Oxidoreductase, encoded by SAG0079_RS114185.
- 3-Hydroxy-OPC6-CoA + NAD+ <=> 3-Oxo-OPC6-CoA + H+ + NADH in the cytosol. 3-Hydroxy-OPC6-CoA:NAD+ Oxidoreductase, encoded by SAG0079_RS114185.
- 3-Hydroxy-OPC8-CoA + NAD+ <=> 3-Oxo-OPC8-CoA + H+ + NADH in the cytosol. 3-Hydroxy-OPC8-CoA:NAD+ Oxidoreductase, encoded by SAG0079_RS114185.

Subsystem: Fatty acid biosynthesis